One subsystem of reannotated_base_v3 (JBEI/OMG), a genome-scale metabolic model of an organism or community that the file does not name: 28 reactions and 60 genes.
The model file names no subsystems; reactions are grouped by the subsystem or pathway that their identifiers have in BiGG, VMH, KEGG or MetaCyc, so a group may be only a fragment of its pathway.

1. RXN0-5114.d, EC 3.1.3.3
   H2O + phosphoserine <=> Phosphate + L-Serine  (cytosol)
   Genes: Pd630_LPD0908319 or Pd630_LPD03113 or Pd630_LPD091853 or Pd630_LPD0903671
   Rhea 21211; KEGG R00582

2. L-serine ammonia-lyase, EC 4.2.1.13, 4.3.1.17, 4.3.1.19
   L-Serine <=> NH3 + Pyruvate  (cytosol)
   Genes: (Pd630_LPD0909257 or Pd630_LPD05989 or Pd630_LPD0909256 or Pd630_LPD091251) and (Pd630_LPD0909256 or Pd630_LPD091251 or Pd630_LPD0909257 or Pd630_LPD05989)
   Rhea 19172; KEGG R00220

3. GLYOHMETRANS-RXN.e, EC 2.1.2.1
   H2O + Glycine + 5-10-Methylenetetrahydrofolate <=> L-Serine + Tetrahydrofolate  (cytosol)
   Genes: Pd630_LPD0909255 or Pd630_LPD160313 or Pd630_LPD110400
   Rhea 15484; KEGG R00945

4. L-serine hydro-lyase (adding hydrogen sulfide, L-cysteine-forming), EC 4.2.1.22
   L-Serine + H2S <=> H2O + L-Cysteine  (cytosol)
   Genes: Pd630_LPD0903984 or Pd630_LPD04811
   KEGG R00891

5. Cystathionine gamma-lyase, EC 4.4.1.1
   L-Cystathionine + H2O <=> L-Cysteine + 2-Oxobutyrate + NH3  (cytosol)
   Genes: Pd630_LPD02472 or Pd630_LPD03174
   Rhea 14008; KEGG R01001

6. Threonine deaminase, EC 4.3.1.19
   L-Threonine <=> 2-Oxobutyrate + NH3  (cytosol)
   Genes: Pd630_LPD02473 or Pd630_LPD140355
   Rhea 22111; KEGG R00996

7. Tryptophan Synthase, EC 4.2.1.20
   Indoleglycerol phosphate + L-Serine <=> Glyceraldehyde3-phosphate + L-Tryptophan + H2O  (cytosol)
   Genes: (Pd630_LPD05105 and Pd630_LPD05106) or Pd630_LPD0908312
   Rhea 10535; KEGG R02722

8. L-serine hydro-lyase (adding homocysteine; L-cystathionine-forming), EC 4.2.1.22
   Homocysteine + L-Serine <=> L-Cystathionine + H2O  (cytosol)
   Rhea 10115; KEGG R01290

9. ATP:L-homoserine O-phosphotransferase, EC 2.7.1.39
   ATP + L-Homoserine <=> ADP + O-Phospho-L-homoserine  (cytosol)
   Genes: Pd630_LPD150450
   Rhea 13988; KEGG R01771

10. THRESYN-RXN, EC 4.2.3.1, 4.2.99.2
   H2O + O-Phospho-L-homoserine <=> Phosphate + L-Threonine  (cytosol)
   Genes: Pd630_LPD150451
   Rhea 10843; KEGG R01466

11. L-Threonine:NAD+ oxidoreductase, EC 1.1.1.103
   NAD + L-Threonine <=> NADH + H+ + L-2-Amino-acetoacetate  (cytosol)
   Rhea 13164; KEGG R01465

12. L-Homoserine:NAD+ oxidoreductase, EC 1.1.1.3
   NAD + L-Homoserine <=> NADH + H+ + L-Aspartate4-semialdehyde  (cytosol)
   Genes: Pd630_LPD150452 or Pd630_LPD150452
   Rhea 15760; KEGG R01773

13. Aspartate-semialdehyde dehydrogenase, EC 1.2.1.11
   NADP + Phosphate + L-Aspartate4-semialdehyde <=> NADPH + H+ + 4-Phospho-L-aspartate  (cytosol)
   Genes: Pd630_LPD091809 or Pd630_LPD091809
   Rhea 24287; KEGG R02291

14. ATP:L-aspartate 4-phosphotransferase, EC 2.7.2.4
   ATP + L-Aspartate <=> ADP + 4-Phospho-L-aspartate  (cytosol)
   Genes: Pd630_LPD091808 or Pd630_LPD09004848
   Rhea 23779; KEGG R00480

15. L-2,4-diaminobutyrate:2-oxoglutarate 4-aminotransferase, EC 2.6.1.-, 2.6.1.76
   L-Glutamate + L-Aspartate4-semialdehyde <=> 2-Oxoglutarate + L-2,4-Diaminobutyrate  (cytosol)
   Rhea 11163; KEGG R06977

16. 3-Phosphoserine:2-oxoglutarate aminotransferase, EC 2.6.1.52
   2-Oxoglutarate + phosphoserine <=> L-Glutamate + 3-Phosphonooxypyruvate  (cytosol)
   Genes: Pd630_LPD09001338
   Rhea 14332; KEGG R04173

17. 3-Phospho-D-glycerate:NAD+ 2-oxidoreductase, EC 1.1.1.95
   NAD + 3-Phosphoglycerate <=> NADH + H+ + 3-Phosphonooxypyruvate  (cytosol)
   Genes: Pd630_LPD090664 or Pd630_LPD0901282 or Pd630_LPD100906 or Pd630_LPD01323 or Pd630_LPD01859 or Pd630_LPD03157 or Pd630_LPD0901039 or Pd630_LPD0908974 or Pd630_LPD0901031 or Pd630_LPD14036 or Pd630_LPD01128
   Rhea 12644; KEGG R01513

18. L-2,4-diaminobutyrate acetyltransferase, EC 2.3.1.178
   Acetyl-CoA + L-2,4-Diaminobutyrate <=> CoA + N-gamma-Acetyldiaminobutyrate  (cytosol)
   Rhea 16904; KEGG R06978

19. Ectoine hydro-lyase, EC 4.2.1.108
   N-gamma-Acetyldiaminobutyrate <=> H2O + Ectoine  (cytosol)
   Rhea 17284; KEGG R06979

20. Homoserine dehydrogenase, EC 1.1.1.3
   L-Homoserine + NADP <=> NADPH + L-Aspartate4-semialdehyde + H+  (cytosol)
   Genes: Pd630_LPD150452 or Pd630_LPD150452
   Rhea 15764; KEGG R01775

21. ATP:(R)-glycerate 3-phosphotransferase, EC 2.7.1.31
   ATP + Glycerate <=> ADP + 3-Phosphoglycerate  (cytosol)
   Genes: Pd630_LPD140265 or Pd630_LPD03633 or Pd630_LPD0908700 or Pd630_LPD0902245 or Pd630_LPD100373 or Pd630_LPD01919 or Pd630_LPD03632 or Pd630_LPD0908887 or Pd630_LPD000095 or Pd630_LPD09005045 or Pd630_LPD0909770
   Rhea 23519; KEGG R01514

22. choline:acceptor 1-oxidoreductase, EC 1.1.99.1
   A + Choline <=> AH2 + Betaine aldehyde  (cytosol)
   Rhea 17436; KEGG R01025

23. Betaine-aldehyde dehydrogenase, EC 1.2.1.8
   H2O + NAD + Betaine aldehyde <=> NADH + 2 H+ + BET  (cytosol)
   Genes: Pd630_LPD160309 or Pd630_LPD00917 or Pd630_LPD09005836
   Rhea 15308; KEGG R02565

24. Choline:oxygen 1-oxidoreductase, EC 1.1.3.17
   O2 + Choline <=> H2O2 + Betaine aldehyde  (cytosol)
   Genes: Pd630_LPD160307 or Pd630_LPD09005834
   Rhea 13508; KEGG R01022

25. D-Glycerate:NAD+ 2-oxidoreductase, EC 1.1.1.26, 1.1.1.29, 1.1.1.81
   NAD + Glycerate <=> NADH + H+ + Hydroxypyruvate  (cytosol)
   Rhea 17908; KEGG R01388

26. Creatine amidinohydrolase, EC 3.5.3.3
   H2O + Creatine <=> Urea + Sarcosine  (cytosol)
   Genes: Pd630_LPD000176
   Rhea 22459; KEGG R01566

27. SARCOX-RXN, EC 1.5.3.1
   H2O + O2 + Sarcosine <=> H2O2 + Glycine + Formaldehyde  (cytosol)
   Genes: Pd630_LPD160316 and (Pd630_LPD04417 or Pd630_LPD0909069 or Pd630_LPD160314)
   Rhea 13316; KEGG R00610

28. glycine:oxygen oxidoreductase (deaminating), EC 1.4.3.19, 1.4.3.2, 1.4.3.3
   H2O + O2 + Glycine <=> NH3 + H2O2 + Glyoxalate  (cytosol)
   Genes: Pd630_LPD0908461
   Rhea 11535; KEGG R00366

Genes: Pd630_LPD0908319, Pd630_LPD03113, Pd630_LPD091853, Pd630_LPD0903671, Pd630_LPD091809, Pd630_LPD0909257, Pd630_LPD05989, Pd630_LPD0909256, Pd630_LPD091251, Pd630_LPD150450, Pd630_LPD160309, Pd630_LPD00917, Pd630_LPD09005836, Pd630_LPD150452, Pd630_LPD090664, Pd630_LPD0901282, Pd630_LPD100906, Pd630_LPD01323, Pd630_LPD01859, Pd630_LPD03157, Pd630_LPD0901039, Pd630_LPD0908974, Pd630_LPD0901031, Pd630_LPD14036, Pd630_LPD01128, Pd630_LPD140265, Pd630_LPD03633, Pd630_LPD0908700, Pd630_LPD0902245, Pd630_LPD100373, Pd630_LPD01919, Pd630_LPD03632, Pd630_LPD0908887, Pd630_LPD000095, Pd630_LPD09005045, Pd630_LPD0909770, Pd630_LPD0909255, Pd630_LPD160313, Pd630_LPD110400, Pd630_LPD160307, Pd630_LPD09005834, Pd630_LPD000176, Pd630_LPD150451, Pd630_LPD091808, Pd630_LPD09004848, Pd630_LPD09001338, Pd630_LPD0903984, Pd630_LPD04811, Pd630_LPD0908461, Pd630_LPD160316, Pd630_LPD04417, Pd630_LPD0909069, Pd630_LPD160314, Pd630_LPD05105, Pd630_LPD05106, Pd630_LPD0908312, Pd630_LPD02473, Pd630_LPD140355, Pd630_LPD02472, Pd630_LPD03174

Subsystem: Glycine, serine and threonine metabolism